One subsystem of BL (cumbof/muODE), a genome-scale metabolic model of an organism or community that the file does not name: 76 reactions and 17 genes.

reaction | equation | compartment | EC | gene rule | PMID
ATP:D-glucose 6-phosphotransferase | D-Glucose + ATP → H+ + ADP + D-glucose-6-phosphate | cytosol | 2.7.1.1, 2.7.1.2 | CP001095_1_563 or CP001095_1_726 | -
D-glucose-6-phosphate aldose-ketose-isomerase | D-glucose-6-phosphate ⇌ D-fructose-6-phosphate | cytosol | 5.3.1.9 | CP001095_1_415 | -
D-fructose-6-phosphate D-erythrose-4-phosphate-lyase (adding phosphate; acetyl-phosphate-forming) | Phosphate + D-fructose-6-phosphate → H2O + Acetylphosphate + D-Erythrose4-phosphate | cytosol | 4.1.2.22 | CP001095_1_1777 | -
ATP:acetate phosphotransferase | ATP + Acetate ⇌ ADP + Acetylphosphate | cytosol | 2.7.2.1 | CP001095_1_1786 or CP001095_1_2003 | -
D-Fructose 6-phosphate:D-glyceraldehyde-3-phosphate glycolaldehyde transferase | D-fructose-6-phosphate + Glyceraldehyde3-phosphate ⇌ D-Erythrose4-phosphate + D-Xylulose5-phosphate | cytosol | 2.2.1.1 | CP001095_1_1097 | -
D-Ribulose-5-phosphate 3-epimerase | D-Ribulose5-phosphate ⇌ D-Xylulose5-phosphate | cytosol | 5.1.3.1 | CP001095_1_1397 | -
D-Xylulose 5-phosphate D-glyceraldehyde-3-phosphate-lyase (adding phosphate; acetyl-phosphate-forming) | Phosphate + D-Xylulose5-phosphate → H2O + Acetylphosphate + Glyceraldehyde3-phosphate | cytosol | 4.1.2.9 | CP001095_1_1777 | -
D-Glyceraldehyde-3-phosphate:NAD+ oxidoreductase(phosphorylating) | Phosphate + NAD + Glyceraldehyde3-phosphate ⇌ H+ + NADH + 1,3-Bisphospho-D-glycerate | cytosol | 1.2.1.12 | CP001095_1_900 | -
ATP:3-phospho-D-glycerate 1-phosphotransferase | ATP + 3-Phosphoglycerate ⇌ ADP + 1,3-Bisphospho-D-glycerate | cytosol | 2.7.2.3 | CP001095_1_1088 | -
3-phospho-D-glycerate 1,2-phosphomutase | H+ + 1,3-Bisphospho-D-glycerate → DPG | cytosol | 5.4.2.11 | CP001095_1_2212 | -
2,3-bisphospho-D-glycerate 2-phosphohydrolase | H2O + DPG → Phosphate + 2 H+ + 3-Phosphoglycerate | cytosol | 5.4.2.11 | CP001095_1_2212 | -
2-Phospho-D-glycerate 2,3-phosphomutase | 2-Phospho-D-glycerate ⇌ 3-Phosphoglycerate | cytosol | 5.4.2.11 | CP001095_1_2212 | -
Sedoheptulose-7-phosphate:D-glyceraldehyde-3-phosphate glycolaldehyde transferase | Glyceraldehyde3-phosphate + Sedoheptulose7-phosphate ⇌ ribose-5-phosphate + D-Xylulose5-phosphate | cytosol | 2.2.1.1 | CP001095_1_1097 | -
D-ribose-5-phosphate aldose-ketose-isomerase | ribose-5-phosphate ⇌ D-Ribulose5-phosphate | cytosol | 5.3.1.6 | CP001095_1_2251 | -
D-ribose-5-phosphate aldose-ketose-isomerase | alpha-D-Ribose 5-phosphate ⇌ D-Ribulose5-phosphate | cytosol | 5.3.1.6 | CP001095_1_2251 | -
sedoheptulose-7-phosphate:D-glyceraldehyde-3-phosphate glycolaldehydetransferase | ribose-5-phosphate + Aminofructose 6-phosphate ⇌ Sedoheptulose7-phosphate + Iminoerythrose 4-phosphate | cytosol | 2.2.1.1 | CP001095_1_1097 | -
sedoheptulose-7-phosphate:D-glyceraldehyde-3-phosphate glyceronetransferase | Glyceraldehyde3-phosphate + Sedoheptulose7-phosphate ⇌ D-fructose-6-phosphate + D-Erythrose4-phosphate | cytosol | 2.2.1.2 | CP001095_1_1096 | -
beta-D-Glucose 6-phosphate ketol-isomerase | beta-D-Glucose 6-phosphate ⇌ D-fructose-6-phosphate | cytosol | 5.3.1.9 | CP001095_1_415 | -
beta-D-Fructose 6-phosphate:D-glyceraldehyde-3-phosphate glycolaldehyde transferase | Glyceraldehyde3-phosphate + 6-O-phosphonato-beta-D-fructofuranose ⇌ D-Erythrose4-phosphate + D-Xylulose5-phosphate | cytosol | 2.2.1.1 | CP001095_1_1097 | -
D-xylulose-5-phosphate:thiamin diphosphate glycolaldehydetransferase | TPP + D-Xylulose5-phosphate ⇌ Glyceraldehyde3-phosphate + 2-(1,2-Dihydroxyethyl)-TPP | cytosol | 2.2.1.1 | CP001095_1_1097 | -
Sedoheptulose-7-phosphate:D-glyceraldehyde-3-phosphate glycolaldehyde transferase | Glyceraldehyde3-phosphate + Sedoheptulose7-phosphate ⇌ D-Xylulose5-phosphate + alpha-D-Ribose 5-phosphate | cytosol | 2.2.1.1 | CP001095_1_1097 | -
sedoheptulose-7-phosphate:D-glyceraldehyde-3-phosphate glycolaldehydetransferase | Aminofructose 6-phosphate + alpha-D-Ribose 5-phosphate ⇌ Sedoheptulose7-phosphate + Iminoerythrose 4-phosphate | cytosol | 2.2.1.1 | CP001095_1_1097 | -
D-Sedoheptulose-7-phosphate:thiamin diphosphate glycolaldehydetransferase | TPP + Sedoheptulose7-phosphate ⇌ ribose-5-phosphate + 2-(1,2-Dihydroxyethyl)-TPP | cytosol | 2.2.1.1 | CP001095_1_1097 | -
D-Sedoheptulose-7-phosphate:thiamin diphosphate glycolaldehydetransferase | TPP + Sedoheptulose7-phosphate ⇌ 2-(1,2-Dihydroxyethyl)-TPP + alpha-D-Ribose 5-phosphate | cytosol | 2.2.1.1 | CP001095_1_1097 | -
alpha-D-Glucose 6-phosphate ketol-isomerase | D-glucose-6-phosphate ⇌ beta-D-Glucose 6-phosphate | cytosol | 5.3.1.9 | CP001095_1_415 | -
2-phospho-D-glycerate hydro-lyase (phosphoenolpyruvate-forming) | 2-Phospho-D-glycerate ⇌ H2O + Phosphoenolpyruvate | cytosol | 4.2.1.11 | CP001095_1_1897 | -
ATP:pyruvate 2-O-phosphotransferase | H+ + ADP + Phosphoenolpyruvate → Pyruvate + ATP | cytosol | 2.7.1.40 | CP001095_1_1797 | -
(S)-Lactate:NAD+ oxidoreductase | NAD + L-Lactate ⇌ H+ + Pyruvate + NADH | cytosol | 1.1.1.27 | CP001095_1_1091 or CP001095_1_842 | -
GTP:pyruvate 2-O-phosphotransferase | H+ + Phosphoenolpyruvate + GDP → Pyruvate + GTP | cytosol | 2.7.1.40 | CP001095_1_1797 | -
CTP:pyruvate 2-O-phosphotransferase | H+ + Phosphoenolpyruvate + CDP → Pyruvate + CTP | cytosol | 2.7.1.40 | CP001095_1_1797 | -
UTP:pyruvate 2-O-phosphotransferase | H+ + UDP + Phosphoenolpyruvate → Pyruvate + UTP | cytosol | 2.7.1.40 | CP001095_1_1797 | -
ITP:pyruvate 2-O-phosphotransferase | H+ + Phosphoenolpyruvate + IDP → Pyruvate + ITP | cytosol | 2.7.1.40 | CP001095_1_1797 | -
ITP:D-glucose 6-phosphotransferase | D-Glucose + ITP → H+ + D-glucose-6-phosphate + IDP | cytosol | 2.7.1.1, 2.7.1.2 | CP001095_1_563 or CP001095_1_726 | -
ITP:D-fructose 6-phosphotransferase | ITP + D-Fructose → H+ + IDP + D-fructose-6-phosphate | cytosol | 2.7.1.1, 2.7.1.2 | CP001095_1_563 or CP001095_1_726 | -
ITP:D-mannose 6-phosphotransferase | ITP + D-Mannose → H+ + IDP + D-mannose-6-phosphate | cytosol | 2.7.1.1, 2.7.1.2 | CP001095_1_563 or CP001095_1_726 | -
ITP:D-glucosamine 6-phosphotransferase | ITP + GLUM → H+ + IDP + D-Glucosamine phosphate | cytosol | 2.7.1.1, 2.7.1.2 | CP001095_1_563 or CP001095_1_726 | -
ITP:D-hexose 6-phosphotransferase | ITP + D-Hexose → IDP + D-Hexose 6-phosphate | cytosol | 2.7.1.1, 2.7.1.2 | CP001095_1_563 or CP001095_1_726 | -
ITP:D-hexose 6-phosphotransferase | ITP + Sorbitol → H+ + IDP + Sorbitol 6-phosphate | cytosol | 2.7.1.1, 2.7.1.2 | CP001095_1_563 or CP001095_1_726 | -
ITP:D-glucose 6-phosphotransferase | ITP + ALPHA-D-GLUCOSE → H+ + IDP + 6-O-phosphonato-alpha-D-glucopyranose | cytosol | 2.7.1.1, 2.7.1.2 | CP001095_1_563 or CP001095_1_726 | -
alpha-D-Glucose 6-phosphate ketol-isomerase | 6-O-phosphonato-alpha-D-glucopyranose ⇌ 6-O-phosphonato-beta-D-fructofuranose | cytosol | 5.3.1.9 | CP001095_1_415 | -
D-fructose-6-phosphate D-erythrose-4-phosphate-lyase (adding phosphate, acetyl-phosphate-forming) | Phosphate + 6-O-phosphonato-beta-D-fructofuranose → H2O + Acetylphosphate + D-Erythrose4-phosphate | cytosol | 4.1.2.22 | CP001095_1_1777 | -
ITP:D-glucose 6-phosphotransferase | beta-D-Glucose + ITP → H+ + IDP + beta-D-Glucose 6-phosphate | cytosol | 2.7.1.1, 2.7.1.2 | CP001095_1_563 or CP001095_1_726 | -
ITP:D-fructose 6-phosphotransferase | ITP + D-Fructose → H+ + IDP + 6-O-phosphonato-beta-D-fructofuranose | cytosol | 2.7.1.1, 2.7.1.2 | CP001095_1_563 or CP001095_1_726 | -
ITP:D-mannose 6-phosphotransferase | ITP + ALPHA-D-MANNOSE → H+ + IDP + D-mannose-6-phosphate | cytosol | 2.7.1.1, 2.7.1.2 | CP001095_1_563 or CP001095_1_726 | -
ITP:D-mannose 6-phosphotransferase | ITP + beta-D-Mannose → H+ + IDP + D-mannose-6-phosphate | cytosol | 2.7.1.1, 2.7.1.2 | CP001095_1_563 or CP001095_1_726 | -
ITP:D-glucosamine 6-phosphotransferase | ITP + beta-D-Glucosamine → H+ + IDP + D-Glucosamine phosphate | cytosol | 2.7.1.1, 2.7.1.2 | CP001095_1_563 or CP001095_1_726 | -
dATP:pyruvate 2-O-phosphotransferase | H+ + Phosphoenolpyruvate + dADP → Pyruvate + dATP | cytosol | 2.7.1.40 | CP001095_1_1797 | -
dATP:D-glucose 6-phosphotransferase | D-Glucose + dATP → H+ + D-glucose-6-phosphate + dADP | cytosol | 2.7.1.1, 2.7.1.2 | CP001095_1_563 or CP001095_1_726 | -
dATP:D-fructose 6-phosphotransferase | D-Fructose + dATP → H+ + D-fructose-6-phosphate + dADP | cytosol | 2.7.1.1, 2.7.1.2 | CP001095_1_563 or CP001095_1_726 | -
dATP:D-mannose 6-phosphotransferase | dATP + D-Mannose → H+ + dADP + D-mannose-6-phosphate | cytosol | 2.7.1.1, 2.7.1.2 | CP001095_1_563 or CP001095_1_726 | -
dATP:D-glucosamine 6-phosphotransferase | dATP + GLUM → H+ + D-Glucosamine phosphate + dADP | cytosol | 2.7.1.1, 2.7.1.2 | CP001095_1_563 or CP001095_1_726 | -
dATP:D-hexose 6-phosphotransferase | dATP + D-Hexose → dADP + D-Hexose 6-phosphate | cytosol | 2.7.1.1, 2.7.1.2 | CP001095_1_563 or CP001095_1_726 | -
dATP:D-hexose 6-phosphotransferase | dATP + Sorbitol → H+ + dADP + Sorbitol 6-phosphate | cytosol | 2.7.1.1, 2.7.1.2 | CP001095_1_563 or CP001095_1_726 | -
dATP:D-glucose 6-phosphotransferase | dATP + ALPHA-D-GLUCOSE → H+ + dADP + 6-O-phosphonato-alpha-D-glucopyranose | cytosol | 2.7.1.1, 2.7.1.2 | CP001095_1_563 or CP001095_1_726 | -
dATP:D-glucose 6-phosphotransferase | beta-D-Glucose + dATP → H+ + dADP + beta-D-Glucose 6-phosphate | cytosol | 2.7.1.1, 2.7.1.2 | CP001095_1_563 or CP001095_1_726 | -
dATP:D-fructose 6-phosphotransferase | D-Fructose + dATP → H+ + dADP + 6-O-phosphonato-beta-D-fructofuranose | cytosol | 2.7.1.1, 2.7.1.2 | CP001095_1_563 or CP001095_1_726 | -
dATP:D-mannose 6-phosphotransferase | dATP + ALPHA-D-MANNOSE → H+ + dADP + D-mannose-6-phosphate | cytosol | 2.7.1.1, 2.7.1.2 | CP001095_1_563 or CP001095_1_726 | -
dATP:D-mannose 6-phosphotransferase | dATP + beta-D-Mannose → H+ + dADP + D-mannose-6-phosphate | cytosol | 2.7.1.1, 2.7.1.2 | CP001095_1_563 or CP001095_1_726 | -
dATP:D-glucosamine 6-phosphotransferase | dATP + beta-D-Glucosamine → H+ + D-Glucosamine phosphate + dADP | cytosol | 2.7.1.1, 2.7.1.2 | CP001095_1_563 or CP001095_1_726 | -
dGTP:pyruvate 2-O-phosphotransferase | H+ + Phosphoenolpyruvate + dGDP → Pyruvate + dGTP | cytosol | 2.7.1.40 | CP001095_1_1797 | -
NTP:pyruvate O2-phosphotransferase | H+ + Phosphoenolpyruvate + NDP → Pyruvate + NTP | cytosol | 2.7.1.40 | CP001095_1_1797 | -
ATP:D-fructose 6-phosphotransferase | ATP + D-Fructose → H+ + ADP + D-fructose-6-phosphate | cytosol | 2.7.1.1, 2.7.1.2 | CP001095_1_563 or CP001095_1_726 | -
ATP:D-mannose 6-phosphotransferase | ATP + D-Mannose → H+ + ADP + D-mannose-6-phosphate | cytosol | 2.7.1.1, 2.7.1.2 | CP001095_1_563 or CP001095_1_726 | -
ATP:beta-D-glucose 6-phosphotransferase | beta-D-Glucose + ATP → H+ + ADP + beta-D-Glucose 6-phosphate | cytosol | 2.7.1.1, 2.7.1.2 | CP001095_1_563 or CP001095_1_726 | -
ATP:D-glucosamine 6-phosphotransferase | ATP + GLUM → H+ + ADP + D-Glucosamine phosphate | cytosol | 2.7.1.1, 2.7.1.2 | CP001095_1_563 or CP001095_1_726 | -
ATP:D-hexose 6-phosphotransferase | ATP + D-Hexose → ADP + D-Hexose 6-phosphate | cytosol | 2.7.1.1, 2.7.1.2 | CP001095_1_563 or CP001095_1_726 | -
ATP:D-hexose 6-phosphotransferase | ATP + Sorbitol → H+ + ADP + Sorbitol 6-phosphate | cytosol | 2.7.1.1, 2.7.1.2 | CP001095_1_563 or CP001095_1_726 | -
3-Mercaptolactate:NAD+ oxidoreductase | NAD + 3-Mercaptolactate ⇌ H+ + NADH + Mercaptopyruvate | cytosol | 1.1.1.27 | CP001095_1_1091 or CP001095_1_842 | -
3-Phospho-D-erythronate hydro-lyase | 3-Phospho-D-erythronate ⇌ H2O + Phosphoenol-4-deoxy-3-tetrulosonate | cytosol | 4.2.1.11 | CP001095_1_1897 | -
ATP:D-fructose 6-phosphotransferase | ATP + D-Fructose → H+ + ADP + 6-O-phosphonato-beta-D-fructofuranose | cytosol | 2.7.1.1, 2.7.1.2 | CP001095_1_563 or CP001095_1_726 | -
ATP:D-mannose 6-phosphotransferase | ATP + ALPHA-D-MANNOSE → H+ + ADP + D-mannose-6-phosphate | cytosol | 2.7.1.1, 2.7.1.2 | CP001095_1_563 or CP001095_1_726 | -
ATP:D-mannose 6-phosphotransferase | ATP + beta-D-Mannose → H+ + ADP + D-mannose-6-phosphate | cytosol | 2.7.1.1, 2.7.1.2 | CP001095_1_563 or CP001095_1_726 | -
ATP:alpha-D-glucose 6-phosphotransferase | ATP + ALPHA-D-GLUCOSE → H+ + ADP + 6-O-phosphonato-alpha-D-glucopyranose | cytosol | 2.7.1.1, 2.7.1.2 | CP001095_1_563 or CP001095_1_726 | -
ATP:D-glucosamine 6-phosphotransferase | ATP + beta-D-Glucosamine → H+ + ADP + D-Glucosamine phosphate | cytosol | 2.7.1.1, 2.7.1.2 | CP001095_1_563 or CP001095_1_726 | -
ATP:D-fructose 6-phosphotransferase | ATP + FRUCTOSE → H+ + ADP + 6-O-phosphonato-beta-D-fructofuranose | cytosol | 2.7.1.1, 2.7.1.2 | CP001095_1_563 or CP001095_1_726 | -
Ribulose Phosphate 3 Epimerase | L-ribulose-5-phosphate ⇌ L-Xylulose 5-phosphate | cytosol | 5.1.3.1 | CP001095_1_1397 | -

Genes: CP001095_1_1797, CP001095_1_563, CP001095_1_726, CP001095_1_1786, CP001095_1_2003, CP001095_1_1897, CP001095_1_1091, CP001095_1_842, CP001095_1_1777, CP001095_1_415, CP001095_1_2251, CP001095_1_900, CP001095_1_1097, CP001095_1_1088, CP001095_1_2212, CP001095_1_1397, CP001095_1_1096

Subsystem: BIFIDOSHUNT2